1225197.5 (emmamglass/Bacterial_Pathogens_GENRE_Database): Biosynthesis of unsaturated fatty acids
Organism: Streptococcus mutans B04Sm5
11 reactions and 4 genes.
The model file names no subsystems; reactions are grouped by the subsystem or pathway that their identifiers have in BiGG, VMH, KEGG or MetaCyc, so a group may be only a fragment of its pathway.
The model names genes by KEGG entries, such as smu:SMU_1740. These are probably homologs, not this organism's own genes.

- 3-Oxostearoyl-CoA + NADPH + H+ ⇌ 3-Hydroxystearoyl-CoA + NADP in the cytosol. rxn07573 (EC 1.1.1.-), encoded by smu:SMU_1740 or mro:MROS_1987 or dwd:DSCW_59070.
- (5Z,8Z,11Z,14Z,17Z)-Icosapentaenoyl-CoA + H2O → Eicosapentaenoic acid + CoA + H+ in the cytosol. rxn11714 (EC 3.1.2.2), encoded by rst:ATY39_10555.
- 8,11,14-Icosatrienoyl-CoA + H2O → 8,11,14-Icosatrienoate + CoA + H+ in the cytosol. rxn11717 (EC 3.1.2.2), encoded by rst:ATY39_10555.
- Icosanoyl-CoA + H2O → Arachidic acid + CoA + H+ in the cytosol. Arachidoyl-Coa Hydrolase (EC 3.1.2.2), encoded by rst:ATY39_10555.
- Oleoyl-CoA + H2O → Oleate + CoA + H+ in the cytosol. Oleoyl-CoA hydrolase (EC 3.1.2.-, 3.1.2.2), encoded by rst:ATY39_10555.
- alpha-Linolenoyl-CoA + H2O → Linolenate + CoA + H+ in the cytosol. rxn11713 (EC 3.1.2.2), encoded by rst:ATY39_10555.
- strcoa + H2O → ocdca + CoA + H+ in the cytosol. Stearoyl-CoA hydrolase (EC 3.1.2.2), encoded by rst:ATY39_10555.
- (4Z,7Z,10Z,13Z,16Z,19Z)-Docosahexaenoyl-CoA + H2O → Docosahexaenoic acid + CoA + H+ in the cytosol. rxn11715 (EC 3.1.2.2), encoded by rst:ATY39_10555.
- Linoleoyl-CoA + H2O → Linoleate + CoA + H+ in the cytosol. LINOLEOYL-RXN (EC 3.1.2.-, 3.1.2.2), encoded by rst:ATY39_10555.
- gamma-Linolenoyl-CoA + H2O → Gamolenic acid + CoA + H+ in the cytosol. rxn11716 (EC 3.1.2.2), encoded by rst:ATY39_10555.
- Arachidonyl-CoA + H2O → Arachidonate + CoA + H+ in the cytosol. R08183 (EC 3.1.2.2), encoded by rst:ATY39_10555.